De Novo Triacylglycerol Biosynthesis TG(16:0/20:4(8Z,11Z,14Z,17Z)/14:1(9Z)) (SMP0152092)

Organism: Bos taurus
Category: Metabolite Pathway / Metabolic
Propagated by homology from SMP0018150

Description:
A triglyceride (TG, triacylglycerol, TAG, or triacylglyceride) is an ester derived from glycerol and three fatty acids. Triglycerides are the main constituents of body fat in humans and other animals, as well as vegetable fat. They are also present in the blood to enable the bidirectional transference of adipose fat and blood glucose from the liver, and are a major component of human skin oils. (Wikipedia) De novo biosynthesis of triglycerides is also known as the phosphatidic acid pathway, and it is mainly associated with the liver and adipose tissue. All membrane-localized enzymes are coloured dark green in the image. First, dihydroxyacetone phosphate (or glycerone phosphate) from glycolysis is used by the cytosolic enzyme glycerol-3-phosphate dehydrogenase [NAD(+)] to synthesize sn-glycerol 3-phosphate. Second, the mitochondrial outer membrane enzyme glycerol-3-phosphate acyltransferase esterifies an acyl-group to the sn-1 position of sn-glycerol 3-phosphate to form 1-acyl-sn-glycerol 3-phosphate (lysophosphatidic acid or LPA). The next three steps are localized to the endoplasmic reticulum membrane. The enzyme 1-acyl-sn-glycerol-3-phosphate acyltransferase converts LPA into phosphatidic acid (1,2-diacyl-sn-glycerol 3-phosphate) by esterifying an acyl-group to the sn-2 position of the glycerol backbone. Next, magnesium-dependent phosphatidate phosphatase catalyzes the conversion of phosphatidic acid into diacylglycerol. Last, the enzyme diacylglycerol O-acyltransferase synthesizes triacylglycerol from diacylglycerol and a fatty acyl-CoA.

Reactions among these elements:
1. Dihydroxyacetone phosphate + NADH => Glycerol 3-phosphate + NAD; catalysed by Glycerol-3-phosphate dehydrogenase [NAD(+)], cytoplasmic (GPD1)
2. LysoPA(16:0/0:0) + Eicosatetraenoyl-CoA => Coenzyme A + PA(16:0/20:4(8Z,11Z,14Z,17Z)); catalysed by 1-Acyl-sn-glycerol-3-phosphate acyltransferase (AGPAT1)
3. PA(16:0/20:4(8Z,11Z,14Z,17Z)) + Water => DG(16:0/20:4(8Z,11Z,14Z,17Z)/0:0) + Phosphate; catalysed by Phosphatidate phosphatase
4. DG(16:0/20:4(8Z,11Z,14Z,17Z)/0:0) + Myristoleoyl-CoA => TG(16:0/20:4(8Z,11Z,14Z,17Z)/14:1(9Z)) + Coenzyme A; catalysed by Diacylglycerol O-acyltransferase

Proteins:
Glycerol-3-phosphate dehydrogenase [NAD(+)], cytoplasmic (GPD1, Q5EA88)

Metabolites:
Coenzyme A; DG(16:0/20:4(8Z,11Z,14Z,17Z)/0:0); Dihydroxyacetone phosphate; Eicosatetraenoyl-CoA; Glycerol 3-phosphate; Hydrogen Ion; LysoPA(16:0/0:0); Myristoleoyl-CoA; NAD; NADH; PA(16:0/20:4(8Z,11Z,14Z,17Z)); Phosphate; TG(16:0/20:4(8Z,11Z,14Z,17Z)/14:1(9Z)); Water

References:
PMID 16305752, PMID 16276094, PMID 11860120, PMID 19393038, PMID 11827942, PMID 12077321